# Cardiolipin Biosynthesis CL(i-15:0/18:0/18:0/i-18:0) (SMP0240350)

Organism: Homo sapiens
Category: Metabolite Pathway / Metabolic

## Summary
Cardiolipin (CL) is an important component of the inner mitochondrial membrane where it constitutes about 20% of the total lipid composition. It is essential for the optimal function of numerous enzymes that are involved in mitochondrial energy metabolism (Wikipedia). Cardiolipin biosynthesis occurs mainly in the mitochondria, but there also exists an alternative synthesis route for CDP-diacylglycerol that takes place in the endoplasmic reticulum. This second route may supplement this pathway. All membrane-localized enzymes are coloured dark green in the image. First, dihydroxyacetone phosphate (or glycerone phosphate) from glycolysis is used by the cytosolic enzyme glycerol-3-phosphate dehydrogenase [NAD(+)] to synthesize sn-glycerol 3-phosphate. Second, the mitochondrial outer membrane enzyme glycerol-3-phosphate acyltransferase esterifies an acyl-group to the sn-1 position of sn-glycerol 3-phosphate to form 1-acyl-sn-glycerol 3-phosphate (lysophosphatidic acid or LPA). Third, the enzyme 1-acyl-sn-glycerol-3-phosphate acyltransferase converts LPA into phosphatidic acid (PA or 1,2-diacyl-sn-glycerol 3-phosphate) by esterifying an acyl-group to the sn-2 position of the glycerol backbone. PA is then transferred to the inner mitochondrial membrane to continue cardiolipin synthesis. Fourth, magnesium-dependent phosphatidate cytidylyltransferase catalyzes the conversion of PA into CDP-diacylglycerol. Fifth, CDP-diacylglycerol--glycerol-3-phosphate 3-phosphatidyltransferase synthesizes phosphatidylglycerophosphate (PGP). Sixth, phosphatidylglycerophosphatase and protein-tyrosine phosphatase dephosphorylates PGP to form phosphatidylglycerol (PG). Last, cardiolipin synthase catalyzes the synthesis of cardiolipin by transferring a phosphatidyl group from a second CDP-diacylglycerol to PG. It requires a divalent metal cation cofactor.

## Reactions among these elements
1. Dihydroxyacetone phosphate + NADH => Glycerol 3-phosphate + NAD; catalyst: Glycerol-3-phosphate dehydrogenase [NAD(+)], cytoplasmic (GPD1)
2. Isopentadecanoyl-CoA + Glycerol 3-phosphate => Coenzyme A + LysoPA(i-15:0/0:0); catalyst: Glycerol-3-phosphate acyltransferase

## Proteins
Glycerol-3-phosphate dehydrogenase [NAD(+)], cytoplasmic (GPD1, P21695); 1-Acyl-sn-glycerol-3-phosphate acyltransferase epsilon (AGPAT5, Q9NUQ2); Phosphatidate cytidylyltransferase 2 (CDS2, O95674); CDP-diacylglycerol--glycerol-3-phosphate 3-phosphatidyltransferase, mitochondrial (PGS1, Q32NB8); Phosphatidylglycerophosphatase and protein-tyrosine phosphatase 1 (PTPMT1, Q8WUK0); Cardiolipin synthase (CRLS1, Q9UJA2); Glycerol-3-phosphate acyltransferase

## Genes in the diagram
GPAM

## Metabolites
Coenzyme A; Cytidine monophosphate; Cytidine triphosphate; Dihydroxyacetone phosphate; Glycerol 3-phosphate; Hydrogen Ion; Isopentadecanoyl-CoA; LysoPA(i-15:0/0:0); NAD; NADH; PA(i-15:0/18:0); PG(16:0/16:0); Phosphate; Pyrophosphate; Stearoyl-CoA; Water

## References
PMID 16678169, PMID 21173190, PMID 22409430, PMID 16460752, PMID 24549054, PMID 7772607, PMID 14702039, PMID 17974005